One subsystem of Lactobacillus plantarum strain AG30 (Tjmoutinho/Lactobacillus), a genome-scale metabolic model of Lactiplantibacillus plantarum: 14 reactions and 17 genes.
The model file names no subsystems; reactions are grouped by the subsystem or pathway that their identifiers have in BiGG, VMH, KEGG or MetaCyc, so a group may be only a fragment of its pathway.

- CDPparatose <=> CDPtyvelose in the cytosol. CDP-3,6-dideoxy-D-glucose 2-epimerase (EC 5.1.3.10), encoded by 1590_._141_._peg_._845.
- H2O + N-Acetyl-D-glucosamine 6-phosphate <=> Acetate + D-Glucosamine phosphate in the cytosol. N-Acetyl-D-glucosamine-6-phosphate amidohydrolase (EC 3.5.1.25), encoded by 1590_._141_._peg_._1268.
- H2O + D-Glucosamine phosphate => NH3 + D-fructose-6-phosphate in the cytosol. D-glucosamine-6-phosphate aminohydrolase (ketol isomerizing) (EC 3.5.99.6), encoded by 1590_._141_._peg_._1537.
- D-Glucosamine1-phosphate <=> D-Glucosamine phosphate in the cytosol. D-Glucosamine 1-phosphate 1,6-phosphomutase (EC 5.4.2.10), encoded by 1590_._141_._peg_._611.
- N-Acetyl-D-glucosamine 6-phosphate <=> N-Acetylmannosamine 6-phosphate in the cytosol. N-Acetyl-D-glucosamine 6-phosphate 2-epimerase (EC 5.1.3.9), encoded by 1590_._141_._peg_._1786.
- ATP + N-Acetyl-D-mannosamine <=> ADP + H+ + N-Acetylmannosamine 6-phosphate in the cytosol. ATP:N-acyl-D-mannosamine 6-phosphotransferase (EC 2.7.1.60), encoded by 1590_._141_._peg_._2316.
- NADP + UDP-MurNAc <=> NADPH + H+ + UDP-N-acetylglucosamine enolpyruvate in the cytosol. UDP-N-acetylmuramate:NADP+ oxidoreductase (EC 1.1.1.158, 1.3.1.98), encoded by 1590_._141_._peg_._617.
- UDP-N-acetylglucosamine + Phosphoenolpyruvate <=> Phosphate + UDP-N-acetylglucosamine enolpyruvate in the cytosol. Phosphoenolpyruvate:UDP-N-acetyl-D-glucosamine 1-carboxyvinyl-transferase (EC 2.5.1.7), encoded by 1590_._141_._peg_._1319 or 1590_._141_._peg_._2842.
- Acetyl-CoA + D-Glucosamine1-phosphate => CoA + H+ + N-Acetyl-D-glucosamine1-phosphate in the cytosol. Acetyl-CoA:D-glucosamine-1-phosphate N-acetyltransferase (EC 2.3.1.157), encoded by 1590_._141_._peg_._1339 and 1590_._141_._peg_._1339.
- UTP + N-Acetyl-D-glucosamine1-phosphate <=> PPi + UDP-N-acetylglucosamine in the cytosol. UTP:N-acetyl-alpha-D-glucosamine-1-phosphate uridylyltransferase (EC 2.7.7.23), encoded by (1590_._141_._peg_._1339 and 1590_._141_._peg_._1339) or 1590_._141_._peg_._1719.
- H2O + UDP-N-acetylglucosamine => UDP + N-Acetyl-D-mannosamine in the cytosol. UDP-N-acetyl-D-glucosamine 2-epimerase (EC 3.2.1.183, 5.1.3.14), encoded by 1590_._141_._peg_._845.
- UDP-N-acetylglucosamine <=> UDP-N-acetyl-D-galactosamine in the cytosol. UDP-N-acetyl-D-glucosamine 4-epimerase (EC 5.1.3.2, 5.1.3.7), encoded by 1590_._141_._peg_._1199 or 1590_._141_._peg_._1850 or 1590_._141_._peg_._3048 or 1590_._141_._peg_._3464.
- UDP-N-acetylglucosamine <=> UDP-N-acetyl-D-mannosamine in the cytosol. UDP-N-acetyl-D-glucosamine 2-epimerase (EC 5.1.3.14), encoded by 1590_._141_._peg_._845.
- ATP + D-Galacturonate <=> ADP + H+ + D-Galacturonate 1-phosphate in the cytosol. ATP:D-galacturonate 1-phosphotransferase (EC 2.7.1.44), encoded by 1590_._141_._peg_._2962 or 1590_._141_._peg_._890.

Genes: 1590_._141_._peg_._845, 1590_._141_._peg_._1199, 1590_._141_._peg_._1850, 1590_._141_._peg_._3048, 1590_._141_._peg_._3464, 1590_._141_._peg_._1268, 1590_._141_._peg_._2316, 1590_._141_._peg_._1537, 1590_._141_._peg_._1786, 1590_._141_._peg_._617, 1590_._141_._peg_._1319, 1590_._141_._peg_._2842, 1590_._141_._peg_._1339, 1590_._141_._peg_._2962, 1590_._141_._peg_._890, 1590_._141_._peg_._611, 1590_._141_._peg_._1719

Subsystem: Amino sugar and nucleotide sugar metabolism